D-Arginine and D-ornithine metabolism in Cutibacterium acnes
Subsystem of 1747.94 (emmamglass/PATHGENN), a genome-scale metabolic model of Cutibacterium acnes. It holds 4 reactions and 4 genes.
The model file names no subsystems; reactions are grouped by the subsystem or pathway that their identifiers have in BiGG, VMH, KEGG or MetaCyc, so a group may be only a fragment of its pathway.
Gene identifiers with a prefix, such as pad:TIIST44_04230, appear to be sequence matches in KEGG and can belong to other species.

1. Ornithine Racemase, EC 5.1.1.10, 5.1.1.12, 5.1.1.9
   Ornithine <=> D-Ornithine  (cytosol)
   Genes: pad:TIIST44_04230

2. D-Ornithine 4,5-aminomutase, EC 5.4.3.5
   D-Ornithine <=> 2,4-Diaminopentanoate  (cytosol)
   Genes: pad:TIIST44_04215 or cacn:RN83_00030

3. D-Threo-2,4-Diaminopentanoate:Nadp+ Oxidoreductase(Deaminating), EC 1.4.1.12
   H2O + NADP + 2,4-Diaminopentanoate <=> 2-Amino-4-oxopentanoate + NADPH + NH3 + H+  (cytosol)
   Genes: pad:TIIST44_04200

4. D-threo-2,4-diaminopentanoate:NAD+ oxidoreductase (deaminating), EC 1.4.1.12
   H2O + NAD + 2,4-Diaminopentanoate <=> NADH + NH3 + H+ + 2-Amino-4-oxopentanoate  (cytosol)
   Genes: pad:TIIST44_04200

Genes: pad:TIIST44_04230, pad:TIIST44_04215, cacn:RN83_00030, pad:TIIST44_04200